One subsystem of SRR9274838.asm1 (Gibbons-Lab/2021_microbiome_course_data), a genome-scale metabolic model of an organism or community that the file does not name: 8 reactions and 2 genes.
The model file names no subsystems; reactions are grouped by the subsystem or pathway that their identifiers have in BiGG, VMH, KEGG or MetaCyc, so a group may be only a fragment of its pathway.

1. NADH hydratase
   H2O + Nicotinamide adenine dinucleotide - reduced => (R)-NADHX  (cytosol)
   Genes: k141_203_50 (can also be spontaneous)

2. NADHX epimerase
   Adenosine 5'-(3-{5-[(2S)-5-carbamoyl-2-hydroxy-3,4-dihydropyridin-1-yl]-5-deoxy-?-D-ribofuranosyl} dihydrogen diphosphate) <=> (R)-NADHX  (cytosol)
   Genes: k141_166_64

3. NADH hydratase
   H2O + Nicotinamide adenine dinucleotide - reduced => Adenosine 5'-(3-{5-[(2S)-5-carbamoyl-2-hydroxy-3,4-dihydropyridin-1-yl]-5-deoxy-?-D-ribofuranosyl} dihydrogen diphosphate)  (cytosol)
   Genes: k141_203_50 (can also be spontaneous)

4. NADHX dehydratase
   ADP + Adenosine 5'-(3-{5-[(2S)-5-carbamoyl-2-hydroxy-3,4-dihydropyridin-1-yl]-5-deoxy-?-D-ribofuranosyl} dihydrogen diphosphate) => AMP + H+ + Nicotinamide adenine dinucleotide - reduced + Phosphate  (cytosol)
   Genes: k141_166_64

5. NADPH hydratase
   H2O + Nicotinamide adenine dinucleotide phosphate - reduced => (R)-NADPHX  (cytosol)
   Genes: k141_203_50 (can also be spontaneous)

6. NADPHX epimerase
   (R)-NADPHX <=> (S)-NADPHX  (cytosol)
   Genes: k141_166_64

7. NADPHX dehydratase
   ADP + (S)-NADPHX => AMP + H+ + Nicotinamide adenine dinucleotide phosphate - reduced + Phosphate  (cytosol)
   Genes: k141_166_64

8. NADPH hydratase
   H2O + Nicotinamide adenine dinucleotide phosphate - reduced => (S)-NADPHX  (cytosol)
   Genes: k141_203_50 (can also be spontaneous)

Subsystem: Metabolite Repair